ROS detoxification in Alistipes shahii WAL 8301
Subsystem of AGORA2 Alistipes shahii WAL 8301, a genome-scale metabolic model of Alistipes shahii WAL 8301, version 2.01. It holds 3 reactions and 6 genes.

1. Superoxide Dismutase (SPODM), EC 1.15.1.1
   2 H+ + 2 superoxide -> Hydrogen peroxide + O2  (cytosol)
   Genes: g.3099.peg.3172 or g.3099.peg.2913

2. hydrogen peroxide reductase (thioredoxin) (THIORDXi), EC 1.11.1.7
   Hydrogen peroxide + Reduced thioredoxin -> 2 H2O + Oxidized thioredoxin  (cytosol)
   Genes: g.3099.peg.2158 or g.3099.peg.1040 or g.3099.peg.901

3. Hydrogen-Peroxide:Hydrogen-Peroxide Oxidoreductase Ec:1.11.1.6 (r0010)
   2 Hydrogen peroxide -> 2 H2O + O2  (cytosol)
   Genes: g.3099.peg.2294 or g.3099.peg.2294

Genes: g.3099.peg.3172, g.3099.peg.2913, g.3099.peg.2158, g.3099.peg.1040, g.3099.peg.901, g.3099.peg.2294